One subsystem of Agrobacterium_tumefaciens_str._C58_SEED_model (yw595/SEED), a genome-scale metabolic model of Agrobacterium fabrum str. C58: 4 reactions and 3 genes.

1. Acetyl-CoA:D-glucosamine-1-phosphate N-acetyltransferase, EC 2.3.1.4
   Acetyl-CoA + D-Glucosamine1-phosphate -> CoA + H+ + N-Acetyl-D-glucosamine1-phosphate  (cytosol)
   Genes: peg.149

2. UTP:N-acetyl-alpha-D-glucosamine-1-phosphate uridylyltransferase, EC 2.7.7.23
   UTP + N-Acetyl-D-glucosamine1-phosphate <-> PPi + UDP-N-acetylglucosamine  (cytosol)
   Genes: peg.149

3. N-Acyl-D-glucosamine 2-epimerase, EC 5.1.3.8
   N-Acetyl-D-glucosamine <-> N-Acetyl-D-mannosamine  (cytosol)
   Genes: peg.13

4. D-Glucosamine 1-phosphate 1,6-phosphomutase, EC 5.4.2.2
   D-Glucosamine1-phosphate <-> D-Glucosamine phosphate  (cytosol)
   Genes: peg.4335

Subsystem: Sialic Acid Metabolism